A KEGG organism pathway
Organism: Campylobacter fetus subsp. fetus 82-40 (Prokaryotes > Bacteria > Campylobacterota > Campylobacter)
Projected from a reference pathway through KEGG orthologs, so not all of it need apply to this organism.

Reactions:
Phosphatidylcholine => (9Z,12Z,15Z)-Octadecatrienoic acid. Phosphatidylcholine + H2O <=> 1-Acyl-sn-glycero-3-phosphocholine + (9Z,12Z,15Z)-Octadecatrienoic acid (R07859, EC 3.1.1.4). Catalysed by phospholipase A1/A2: CFF8240_0197.
Phosphatidylcholine => (9Z,12Z,15Z)-Octadecatrienoic acid. Phosphatidylcholine + H2O <=> 2-Acyl-sn-glycero-3-phosphocholine + (9Z,12Z,15Z)-Octadecatrienoic acid (R07860, EC 3.1.1.32). Catalysed by phospholipase A1/A2: CFF8240_0197.

This pathway is alpha-Linolenic acid metabolism - Campylobacter fetus subsp. fetus 82-40.
KEGG pathway cff00592
Class: Metabolism > Lipid metabolism
